One subsystem of Model Exported from COBRA Toolbox (emilpaulitz/PCM), a genome-scale metabolic model of an organism or community that the file does not name: 41 reactions and 20 genes.

- H+, proton + Arogenate + 1.70005 prot_G00396 → H2O, water + CO2, carbon dioxide + Phenylalanine in the chloroplast. AGN dehydratase (EC 4.2.1.91), encoded by ATZin9_1G17080. Rhea 12536, 12537; KEGG R00691; MetaNetX MNXR95958.
- H2O, water + Pyruvate + H+, proton + Anthranilate + 12.1695 prot_G01508 → Chorismate + Ammonia in the chloroplast. chorismate pyruvate-lyase (amino-accepting; anthranilate-forming) (reversible) (EC 4.1.3.27), encoded by ATZin9_5G56190. KEGG R00985; MetaNetX MNXR152986.
- Chorismate + Ammonia + 12.1695 prot_G01508 → H2O, water + Pyruvate + H+, proton + Anthranilate in the chloroplast. chorismate pyruvate-lyase (amino-accepting; anthranilate-forming) (EC 4.1.3.27), encoded by ATZin9_5G56190. KEGG R00985; MetaNetX MNXR152986.
- H2O, water + Phenylpyruvate + CO2, carbon dioxide + 1.70005 prot_G00396 → H+, proton + Prephenate in the chloroplast. prephenate hydro-lyase (decarboxylating; phenylpyruvate-forming) (reversible) (EC 4.2.1.91, 4.2.1.51), encoded by ATZin9_1G17080. Rhea 21648, 21649; KEGG R01373; MetaNetX MNXR151441.
- H+, proton + Arogenate + 1.75027 prot_G00446 → H2O, water + CO2, carbon dioxide + Phenylalanine in the chloroplast. AGN dehydratase (EC 4.2.1.91), encoded by ATZin9_2G28340. Rhea 12536, 12537; KEGG R00691; MetaNetX MNXR95958.
- H2O, water + Phenylpyruvate + CO2, carbon dioxide + 1.75027 prot_G00446 → H+, proton + Prephenate in the chloroplast. prephenate hydro-lyase (decarboxylating; phenylpyruvate-forming) (reversible) (EC 4.2.1.91, 4.2.1.51), encoded by ATZin9_2G28340. Rhea 21648, 21649; KEGG R01373; MetaNetX MNXR151441.
- H+, proton + Arogenate + 1.60364 prot_G00823 → H2O, water + CO2, carbon dioxide + Phenylalanine in the chloroplast. AGN dehydratase (EC 4.2.1.91), encoded by ATZin9_3G16950. Rhea 12536, 12537; KEGG R00691; MetaNetX MNXR95958.
- H2O, water + Phenylpyruvate + CO2, carbon dioxide + 1.60364 prot_G00823 → H+, proton + Prephenate in the chloroplast. prephenate hydro-lyase (decarboxylating; phenylpyruvate-forming) (reversible) (EC 4.2.1.91, 4.2.1.51), encoded by ATZin9_3G16950. Rhea 21648, 21649; KEGG R01373; MetaNetX MNXR151441.
- H+, proton + Arogenate + 1.74148 prot_G01517 → H2O, water + CO2, carbon dioxide + Phenylalanine in the chloroplast. AGN dehydratase (EC 4.2.1.91), encoded by ATZin9_5G29300. Rhea 12536, 12537; KEGG R00691; MetaNetX MNXR95958.
- H2O, water + Phenylpyruvate + CO2, carbon dioxide + 1.74148 prot_G01517 → H+, proton + Prephenate in the chloroplast. prephenate hydro-lyase (decarboxylating; phenylpyruvate-forming) (reversible) (EC 4.2.1.91, 4.2.1.51), encoded by ATZin9_5G29300. Rhea 21648, 21649; KEGG R01373; MetaNetX MNXR151441.
- H+, proton + Prephenate + 64.8142 prot_G00396 → H2O, water + Phenylpyruvate + CO2, carbon dioxide in the chloroplast. prephenate hydro-lyase (decarboxylating; phenylpyruvate-forming) (EC 4.2.1.91, 4.2.1.51), encoded by ATZin9_1G17080. Rhea 21648, 21649; KEGG R01373; MetaNetX MNXR151441.
- Glutamate + Phenylpyruvate + 0.0205314 prot_G00485 → alpha-Ketoglutarate, 2-Oxoglutarate + Phenylalanine in the chloroplast. L-Phenylalanine:2-oxoglutarate aminotransferase (reversible) (EC 2.6.1.1, 2.6.1.9), encoded by ATZin9_2G23190. Rhea 25152, 25153; KEGG R00694; MetaNetX MNXR126234.
- alpha-Ketoglutarate, 2-Oxoglutarate + Phenylalanine + 0.0205314 prot_G00485 → Glutamate + Phenylpyruvate in the chloroplast. L-Phenylalanine:2-oxoglutarate aminotransferase (EC 2.6.1.1, 2.6.1.9), encoded by ATZin9_2G23190. Rhea 25152, 25153; KEGG R00694; MetaNetX MNXR126234.
- Glutamate + Phenylpyruvate + 0.0206248 prot_G01019 → alpha-Ketoglutarate, 2-Oxoglutarate + Phenylalanine in the chloroplast. L-Phenylalanine:2-oxoglutarate aminotransferase (reversible) (EC 2.6.1.1, 2.6.1.9), encoded by ATZin9_4G39400. Rhea 25152, 25153; KEGG R00694; MetaNetX MNXR126234.
- alpha-Ketoglutarate, 2-Oxoglutarate + Phenylalanine + 0.0206248 prot_G01019 → Glutamate + Phenylpyruvate in the chloroplast. L-Phenylalanine:2-oxoglutarate aminotransferase (EC 2.6.1.1, 2.6.1.9), encoded by ATZin9_4G39400. Rhea 25152, 25153; KEGG R00694; MetaNetX MNXR126234.
- Glutamate + Prephenate + 0.196417 prot_G00485 → alpha-Ketoglutarate, 2-Oxoglutarate + Arogenate in the chloroplast. L-arogenate:2-oxoglutarate aminotransferase (reversible) (EC 2.6.1.79), encoded by ATZin9_2G23190. Rhea 22880, 22881; KEGG R07276; MetaNetX MNXR149850.
- alpha-Ketoglutarate, 2-Oxoglutarate + Arogenate + 0.058925 prot_G00485 → Glutamate + Prephenate in the chloroplast. L-arogenate:2-oxoglutarate aminotransferase (EC 2.6.1.79), encoded by ATZin9_2G23190. Rhea 22880, 22881; KEGG R07276; MetaNetX MNXR149850.
- H+, proton + Prephenate + 66.7292 prot_G00446 → H2O, water + Phenylpyruvate + CO2, carbon dioxide in the chloroplast. prephenate hydro-lyase (decarboxylating; phenylpyruvate-forming) (EC 4.2.1.91, 4.2.1.51), encoded by ATZin9_2G28340. Rhea 21648, 21649; KEGG R01373; MetaNetX MNXR151441.
- H+, proton + Prephenate + 61.1389 prot_G00823 → H2O, water + Phenylpyruvate + CO2, carbon dioxide in the chloroplast. prephenate hydro-lyase (decarboxylating; phenylpyruvate-forming) (EC 4.2.1.91, 4.2.1.51), encoded by ATZin9_3G16950. Rhea 21648, 21649; KEGG R01373; MetaNetX MNXR151441.
- H+, proton + Prephenate + 66.3941 prot_G01517 → H2O, water + Phenylpyruvate + CO2, carbon dioxide in the chloroplast. prephenate hydro-lyase (decarboxylating; phenylpyruvate-forming) (EC 4.2.1.91, 4.2.1.51), encoded by ATZin9_5G29300. Rhea 21648, 21649; KEGG R01373; MetaNetX MNXR151441.
- Prephenate + 9.46846e-05 prot_G00750 → Chorismate in the chloroplast. Chorismate pyruvatemutase (reversible) (EC 5.4.99.5), encoded by ATZin9_3G37990. Rhea 13897, 13898; KEGG R01715; MetaNetX MNXR153200.
- Glutamine + Chorismate + 31.5484 prot_A0A1I9LMN9 + 27.977 prot_G00577 + 12.1695 prot_G01508 → Pyruvate + Glutamate + H+, proton + Anthranilate in the chloroplast. Chorismate pyruvate-lyase (amino-accepting) (EC 4.1.3.27), encoded by At3g55870 and ATZin9_2G30110 and ATZin9_5G56190. Rhea 21732, 21733; KEGG R00986; MetaNetX MNXR95843. GPR curated from Uniprot stating that this enzyme is aheterotetramer, and a phylogenetic tree from an MSA of allgenes from KEGG associated to this reaction to find out whichof the genes not manually curated in Uniprot is an isoform ofwhich manually curated subunit.
- NADP+ + H+, proton + Prephenate + 0.447453 prot_standard → NADPH + 3-(4-Hydroxyphenyl)pyruvate + CO2, carbon dioxide in the chloroplast. prephenate:NADP+ oxidoreductase(decarboxylating) (EC 1.3.1.13), no gene assigned. Rhea 21640, 21641; KEGG R01730; MetaNetX MNXR146106. Imported from aragem model, gpr from Uniprot
- 2 H+, proton + Glyceraldehyde 3-phosphate + Indole + 1095.28 prot_G00791 + 1706.79 prot_G01129 → Indoleglycerol phosphate in the chloroplast. (1S,2R)-1-C-(indol-3-yl)glycerol 3-phosphate D-glyceraldehyde-3-phosphate-lyase (reversible) (EC 4.2.1.20, 4.1.2.8), encoded by ATZin9_3G49900 and ATZin9_4G34570. Rhea 14081, 14082; KEGG R02340; MetaNetX MNXR151536.
- Indoleglycerol phosphate + 494.642 prot_G00791 + 770.806 prot_G01129 → 2 H+, proton + Glyceraldehyde 3-phosphate + Indole in the chloroplast. (1S,2R)-1-C-(indol-3-yl)glycerol 3-phosphate D-glyceraldehyde-3-phosphate-lyase (EC 4.2.1.20, 4.1.2.8), encoded by ATZin9_3G49900 and ATZin9_4G34570. Rhea 14081, 14082; KEGG R02340; MetaNetX MNXR151536.
- 2 H+, proton + Glyceraldehyde 3-phosphate + Indole + 1095.28 prot_G00791 + 1682.94 prot_G01210 → Indoleglycerol phosphate in the chloroplast. (1S,2R)-1-C-(indol-3-yl)glycerol 3-phosphate D-glyceraldehyde-3-phosphate-lyase (reversible) (EC 4.2.1.20, 4.1.2.8), encoded by ATZin9_3G49900 and ATZin9_5G53250. Rhea 14081, 14082; KEGG R02340; MetaNetX MNXR151536.
- Indoleglycerol phosphate + 494.642 prot_G00791 + 760.036 prot_G01210 → 2 H+, proton + Glyceraldehyde 3-phosphate + Indole in the chloroplast. (1S,2R)-1-C-(indol-3-yl)glycerol 3-phosphate D-glyceraldehyde-3-phosphate-lyase (EC 4.2.1.20, 4.1.2.8), encoded by ATZin9_3G49900 and ATZin9_5G53250. Rhea 14081, 14082; KEGG R02340; MetaNetX MNXR151536.
- 3 H+, proton + N-(5-Phospho-D-ribosyl)anthranilate + 0.0665427 prot_G00151 → 1-(2-Carboxyphenylamino)-1-deoxy-D-ribulose 5-phosphate in the chloroplast. N-(5-Phospho-beta-D-ribosyl)anthranilate ketol-isomerase (EC 5.3.1.24), encoded by ATZin9_1G36120. Rhea 21540, 21541; KEGG R03509; MetaNetX MNXR103156.
- 1-(2-Carboxyphenylamino)-1-deoxy-D-ribulose 5-phosphate + 0.933684 prot_G00608 → H2O, water + Indoleglycerol phosphate + CO2, carbon dioxide in the chloroplast. 1-(2-Carboxyphenylamino)-1-deoxy-D-ribulose-5-phosphate carboxy-lyase(cyclizing) (EC 4.1.1.48), encoded by ATZin9_2G14210. Rhea 23476, 23477; KEGG R03508; MetaNetX MNXR145290.
- Indoleglycerol phosphate + Serine + 127.782 prot_G00791 + 199.125 prot_G01129 → H2O, water + L-Tryptophan + 2 H+, proton + Glyceraldehyde 3-phosphate in the chloroplast. L-serine hydro-lyase [adding 1-C-(indol-3-yl)glycerol 3-phosphate; L-tryptophan and glyceraldehyde-3-phosphate-forming] (EC 4.2.1.20), encoded by ATZin9_3G49900 and ATZin9_4G34570. Rhea 10532, 10533; KEGG R02722; MetaNetX MNXR146414.
- 3 H+, proton + N-(5-Phospho-D-ribosyl)anthranilate + 0.0540021 prot_G01479 → 1-(2-Carboxyphenylamino)-1-deoxy-D-ribulose 5-phosphate in the chloroplast. N-(5-Phospho-beta-D-ribosyl)anthranilate ketol-isomerase (EC 5.3.1.24), encoded by ATZin9_5G14360. Rhea 21540, 21541; KEGG R03509; MetaNetX MNXR103156.
- Indoleglycerol phosphate + Serine + 127.782 prot_G00791 + 196.343 prot_G01210 → H2O, water + L-Tryptophan + 2 H+, proton + Glyceraldehyde 3-phosphate in the chloroplast. L-serine hydro-lyase [adding 1-C-(indol-3-yl)glycerol 3-phosphate; L-tryptophan and glyceraldehyde-3-phosphate-forming] (EC 4.2.1.20), encoded by ATZin9_3G49900 and ATZin9_5G53250. Rhea 10532, 10533; KEGG R02722; MetaNetX MNXR146414.
- Indole + Serine + 1095.28 prot_G00791 + 1706.79 prot_G01129 → H2O, water + L-Tryptophan in the chloroplast. L-serine hydro-lyase (adding indole; L-tryptophan-forming) (EC 4.2.1.20), encoded by ATZin9_3G49900 and ATZin9_4G34570. Rhea 26434, 26435; KEGG R00674; MetaNetX MNXR146597.
- Indole + Serine + 1095.28 prot_G00791 + 1682.94 prot_G01210 → H2O, water + L-Tryptophan in the chloroplast. L-serine hydro-lyase (adding indole; L-tryptophan-forming) (EC 4.2.1.20), encoded by ATZin9_3G49900 and ATZin9_5G53250. Rhea 26434, 26435; KEGG R00674; MetaNetX MNXR146597.
- Anthranilate + 5-Phosphoribosyl 1-pyrophosphate + 2.42304 prot_G01222 → Diphosphate, Pyrophosphate + N-(5-Phospho-D-ribosyl)anthranilate in the chloroplast. N-(5-Phospho-D-ribosyl)anthranilate:pyrophosphate phosphoribosyl-transferase (reversible) (EC 2.4.2.18), encoded by ATZin9_5G25600. Rhea 11768, 11769; KEGG R01073; MetaNetX MNXR190678.
- Diphosphate, Pyrophosphate + N-(5-Phospho-D-ribosyl)anthranilate + 2.42304 prot_G01222 → Anthranilate + 5-Phosphoribosyl 1-pyrophosphate in the chloroplast. N-(5-Phospho-D-ribosyl)anthranilate:pyrophosphate phosphoribosyl-transferase (EC 2.4.2.18), encoded by ATZin9_5G25600. Rhea 11768, 11769; KEGG R01073; MetaNetX MNXR190678.
- Glutamine + Chorismate + 27.977 prot_G00577 + 12.1695 prot_G01508 + 31.7586 prot_P32068 → Pyruvate + Glutamate + H+, proton + Anthranilate in the chloroplast. Chorismate pyruvate-lyase (amino-accepting) (EC 4.1.3.27), encoded by At5g05730 and ATZin9_2G30110 and ATZin9_5G56190. Rhea 21732, 21733; KEGG R00986; MetaNetX MNXR95843. GPR curated from Uniprot stating that this enzyme is aheterotetramer, and a phylogenetic tree from an MSA of allgenes from KEGG associated to this reaction to find out whichof the genes not manually curated in Uniprot is an isoform ofwhich manually curated subunit.
- Chorismate + 2.43541e-05 prot_G00750 → Prephenate in the chloroplast. Chorismate pyruvatemutase (EC 5.4.99.5), encoded by ATZin9_3G37990. Rhea 13897, 13898; KEGG R01715; MetaNetX MNXR153200.
- Aspartate + Prephenate + 0.217949 prot_Q9SIE1 → Oxaloacetate + Arogenate in the chloroplast. L-arogenate:2-oxoglutarate aminotransferase (reversible) (EC 2.6.1.57, 2.6.1.78), encoded by At2g22250. Rhea 20445, 20446; KEGG R01731; MetaNetX MNXR147400. Imported from aragem model, gpr from Uniprot
- Oxaloacetate + Arogenate + 0.0283333 prot_Q9SIE1 → Aspartate + Prephenate in the chloroplast. L-arogenate:2-oxoglutarate aminotransferase (EC 2.6.1.57, 2.6.1.78), encoded by At2g22250. Rhea 20445, 20446; KEGG R01731; MetaNetX MNXR147400. Imported from aragem model, gpr from Uniprot
- NADP+ + Arogenate + 0.113048 prot_G00244 → NADPH + L-Tyrosine + CO2, carbon dioxide in the chloroplast. L-arogenate:NADP+ oxidoreductase (EC 1.3.1.78), encoded by ATZin9_1G24460. Rhea 15417, 15418; KEGG R00733; MetaNetX MNXR106659.

Subsystem: Phenylalanine, tyrosine and tryptophan biosynthesis